One subsystem of AGORA2 Salmonella enterica subsp enterica serovar Agona str 55 U 08, a genome-scale metabolic model of Salmonella enterica subsp enterica serovar Agona str 55 U 08, version 2.01: 19 reactions and 18 genes.

1. 1-deoxy-D-xylulose 5-phosphate synthase, EC 4.1.3.37
   Glyceraldehyde 3-phosphate + H+ + Pyruvate -> CO2 + 1-deoxy-D-xylulose 5-phosphate  (cytosol)
   Genes: 1265663.3.401.peg
   MetaNetX MNXR55306

2. 1-deoxy-D-xylulose reductoisomerase, reversible, EC 1.1.1.267
   1-deoxy-D-xylulose 5-phosphate + H+ + NADPH <-> 2-C-methyl-D-erythritol 4-phosphate + NADP+  (cytosol)
   Genes: SA55_RS24410 or WP_000811905.1
   MetaNetX MNXR1818

3. 2-C-methyl-D-erythritol 4-phosphate cytidylyltransferase, EC 2.7.7.60
   2-C-methyl-D-erythritol 4-phosphate + CTP + H+ -> 4-(cytidine 5-diphospho)-2-C-methyl-D-erythritol + Diphosphate  (cytosol)
   Genes: WP_000741640.1 or SA55_RS10270
   MetaNetX MNXR69431

4. 4-(cytidine 5-diphospho)-2-C-methyl-D-erythritol kinase, EC 2.7.1.148
   4-(cytidine 5-diphospho)-2-C-methyl-D-erythritol + ATP -> 2-phospho-4-(cytidine 5-diphospho)-2-C-methyl-D-erythritol + ADP + H+  (cytosol)
   Genes: SA55_RS17180
   MetaNetX MNXR1102

5. 2-C-methyl-D-erythritol 2,4-cyclodiphosphate synthase, EC 4.6.1.12
   2-phospho-4-(cytidine 5-diphospho)-2-C-methyl-D-erythritol -> 2-C-methyl-D-erythritol 2,4-cyclodiphosphate + CMP  (cytosol)
   Genes: SA55_RS10265 or WP_001219244.1
   MetaNetX MNXR3474

6. 2C-methyl-D-erythritol 2,4 cyclodiphosphate dehydratase, EC 1.17.7.1
   2-C-methyl-D-erythritol 2,4-cyclodiphosphate + NADH -> 1-hydroxy-2-methyl-2-(E)-butenyl 4-diphosphate + H2O + NAD+  (cytosol)
   Genes: SA55_RS15395
   MetaNetX MNXR55700

7. 1-hydroxy-2-methyl-2-(E)-butenyl 4-diphosphate reductase (dmpp), EC 1.17.1.2
   1-hydroxy-2-methyl-2-(E)-butenyl 4-diphosphate + H+ + NADH -> Dimethylallyl diphosphate + H2O + NAD+  (cytosol)
   Genes: WP_001166428.1 or SA55_RS18375
   MetaNetX MNXR68731

8. Dimethylallyl-diphosphate:aspulvinone-E dimethylallyltransferase
   Aspulvinone E + 2 Dimethylallyl diphosphate <-> Aspulvinone H + 2 Diphosphate  (cytosol)
   Genes: SA55_RS19850

9. 4-hydroxy-3-methylbut-2-enyl diphosphate reductase (NADP), reversible, EC 1.17.1.2
   1-hydroxy-2-methyl-2-(E)-butenyl 4-diphosphate + H+ + NADPH <-> Dimethylallyl diphosphate + H2O + NADP+  (cytosol)
   Genes: SA55_RS18375 or WP_001166428.1
   MetaNetX MNXR71767

10. dimethylallyl-diphosphate:leachianone-G 2-dimethylallyltransferase
   Dimethylallyl diphosphate + Leachianone G <-> Diphosphate + Sophoraflavanone G  (cytosol)
   Genes: SA55_RS27190

11. dimethylallyl-diphosphate:naringenin 8-dimethylallyltransferase
   Dimethylallyl diphosphate + Naringenin <-> Flavaprenin + Diphosphate  (cytosol)
   Genes: SA55_RS24175 or WP_000139636.1

12. 1-hydroxy-2-methyl-2-(E)-butenyl 4-diphosphate reductase (ipdp), EC 1.17.1.2
   1-hydroxy-2-methyl-2-(E)-butenyl 4-diphosphate + H+ + NADH -> H2O + Isopentenyl diphosphate + NAD+  (cytosol)
   Genes: SA55_RS18375 or WP_001166428.1
   MetaNetX MNXR55660

13. geranylgeranyltranstransferase, EC 2.5.1.81
   2-trans,6-trans,10-trans-geranylgeranyl diphosphate(3-) + Isopentenyl diphosphate -> all-trans-Pentaprenyl diphosphate + Diphosphate  (cytosol)
   Genes: SA55_RS19355 or WP_001047354.1
   MetaNetX MNXR71442

14. trans-pentaprenyltranstransferase, EC 2.5.1.90
   Isopentenyl diphosphate + all-trans-Pentaprenyl diphosphate -> all-trans-Hexaprenyl diphosphate + Diphosphate  (cytosol)
   Genes: WP_001047354.1 or SA55_RS19355
   MetaNetX MNXR74519

15. trans-hexaprenyltranstransferase, EC 2.5.1.30
   all-trans-Hexaprenyl diphosphate + Isopentenyl diphosphate -> all-trans-Heptaprenyl diphosphate + Diphosphate  (cytosol)
   Genes: WP_001047354.1 or SA55_RS19355
   MetaNetX MNXR69238

16. all-trans-Heptaprenyltransferase, EC 2.5.1.90
   all-trans-Heptaprenyl diphosphate + Isopentenyl diphosphate -> all-trans-Octaprenyl diphosphate + Diphosphate  (cytosol)
   Genes: SA55_RS19355 or WP_001047354.1
   MetaNetX MNXR74518

17. isopentenyl-diphosphateNAD(P)+ oxidoreductase, EC 1.17.1.2
   1-hydroxy-2-methyl-2-(E)-butenyl 4-diphosphate + H+ + NADPH -> H2O + Isopentenyl diphosphate + NADP+  (cytosol)
   Genes: SA55_RS18375 or WP_001166428.1
   MetaNetX MNXR57060

18. S-prenyl-L-cysteine:oxygen oxidoreductase
   H2O + O2 + Prenyl-L-cysteine -> L-cysteine + Hydrogen peroxide + Prenal  (cytosol)
   Genes: WP_000051466.1

19. solanesyl-diphosphate:4-hydroxybenzoate nonaprenyltransferase
   4-hydroxybenzoate + all-trans-Nonaprenyl diphosphate; solanesyl diphosphate <-> Nonaprenyl-4-hydroxybenzoate + Diphosphate  (cytosol)
   Genes: SA55_RS19850

Genes: SA55_RS17180, SA55_RS19850, WP_001166428.1, SA55_RS18375, SA55_RS24410, WP_000811905.1, 1265663.3.401.peg, SA55_RS19355, WP_001047354.1, SA55_RS27190, SA55_RS15395, SA55_RS10265, WP_001219244.1, WP_000741640.1, SA55_RS10270, SA55_RS24175, WP_000139636.1, WP_000051466.1

Subsystem: Terpenoid backbone biosynthesis